One subsystem of TBepi3207 (celawson87/reverseEcology), a genome-scale metabolic model of an organism or community that the file does not name: 3 reactions and 3 genes.
The model file names no subsystems; reactions are grouped by the subsystem or pathway that their identifiers have in BiGG, VMH, KEGG or MetaCyc, so a group may be only a fragment of its pathway.

- ATP + meso-2,6-Diaminopimelate + UDP-N-acetylmuramoyl-L-alanyl-D-glutamate -> ADP + Phosphate + H+ + UDP-N-acetylmuramoyl-L-alanyl-D-gamma-glutamyl-meso-2-6-diaminopimelate in the cytosol. UDP-N-acetylmuramoyl-L-alanyl-D-glutamate:meso-2,6- (EC 6.3.2.13), encoded by TBepi3207_CDS_294.
- ATP + Ala-Ala + UDP-N-acetylmuramoyl-L-alanyl-D-gamma-glutamyl-meso-2-6-diaminopimelate -> ADP + Phosphate + H+ + UDP-N-acetylmuramoyl-L-alanyl-D-glutamyl-6-carboxy-L-lysyl-D-alanyl- D-alanine in the cytosol. UDP-N-acetylmuramoyl-L-alanyl-D-glutamyl-meso-2,6- (EC 6.3.2.10, 6.3.2.15), encoded by TBepi3207_CDS_293.
- 2-Oxoglutarate + N-Succinyl-L-2,6-diaminopimelate <-> L-Glutamate + N-Succinyl-L-2-amino-6-oxopimelate in the cytosol. N-Succinyl-L-2,6-diaminoheptanedioate:2-ocoglytarate (EC 2.6.1.17), encoded by TBepi3207_CDS_563.

Subsystem: Lysine biosynthesis